A KEGG organism pathway
Organism: Shewanella sp. Pdp11 (Prokaryotes > Bacteria > other Gammaproteobacteria > Shewanella)
Genes are placed on KEGG's reference pathway by orthology. The organism may not use every step.
Only part of this genome's gene assignments is listed here.

Reactions
- Acetyl-[acyl-carrier protein] + Malonyl-[acyl-carrier protein] => Acetoacetyl-[acp]. Acetyl-[acyl-carrier protein] + Malonyl-[acyl-carrier protein] <=> Acetoacetyl-[acp] + CO2 + Acyl-carrier protein (R04355, EC 2.3.1.179). Catalysed by 3-oxoacyl-[acyl-carrier-protein] synthase II: AYJ58_11240.
- Butyryl-[acp] + Malonyl-[acyl-carrier protein] => 3-Oxohexanoyl-[acp]. Butyryl-[acp] + Malonyl-[acyl-carrier protein] <=> 3-Oxohexanoyl-[acp] + CO2 + Acyl-carrier protein (R04952, EC 2.3.1.179). Catalysed by 3-oxoacyl-[acyl-carrier-protein] synthase II: AYJ58_11240.
- Hexanoyl-[acp] + Malonyl-[acyl-carrier protein] => 3-Oxooctanoyl-[acp]. Hexanoyl-[acp] + Malonyl-[acyl-carrier protein] <=> 3-Oxooctanoyl-[acp] + CO2 + Acyl-carrier protein (R04957, EC 2.3.1.179). Catalysed by 3-oxoacyl-[acyl-carrier-protein] synthase II: AYJ58_11240.
- Octanoyl-[acp] + Malonyl-[acyl-carrier protein] => 3-Oxodecanoyl-[acp]. Octanoyl-[acp] + Malonyl-[acyl-carrier protein] <=> 3-Oxodecanoyl-[acp] + CO2 + Acyl-carrier protein (R04960, EC 2.3.1.179). Catalysed by 3-oxoacyl-[acyl-carrier-protein] synthase II: AYJ58_11240.
- Decanoyl-[acp] + Malonyl-[acyl-carrier protein] => 3-Oxododecanoyl-[acp]. Decanoyl-[acp] + Malonyl-[acyl-carrier protein] <=> 3-Oxododecanoyl-[acp] + CO2 + Acyl-carrier protein (R04963, EC 2.3.1.179). Catalysed by 3-oxoacyl-[acyl-carrier-protein] synthase II: AYJ58_11240.
- Dodecanoyl-[acyl-carrier protein] + Malonyl-[acyl-carrier protein] => 3-Oxotetradecanoyl-[acp]. Dodecanoyl-[acyl-carrier protein] + Malonyl-[acyl-carrier protein] <=> 3-Oxotetradecanoyl-[acp] + CO2 + Acyl-carrier protein (R04726, EC 2.3.1.179). Catalysed by 3-oxoacyl-[acyl-carrier-protein] synthase II: AYJ58_11240.
- Tetradecanoyl-[acp] + Malonyl-[acyl-carrier protein] => 3-Oxohexadecanoyl-[acp]. Tetradecanoyl-[acp] + Malonyl-[acyl-carrier protein] <=> 3-Oxohexadecanoyl-[acp] + CO2 + Acyl-carrier protein (R04968, EC 2.3.1.179). Catalysed by 3-oxoacyl-[acyl-carrier-protein] synthase II: AYJ58_11240.
- trans-Hexadec-2-enoyl-CoA <=> (S)-3-Hydroxyhexadecanoyl-CoA. (S)-3-Hydroxyhexadecanoyl-CoA <=> trans-Hexadec-2-enoyl-CoA + H2O (R04738, EC 4.2.1.17). Catalysed by 3-hydroxyacyl-CoA dehydrogenase / enoyl-CoA hydratase / 3-hydroxybutyryl-CoA epimerase: fadJ (AYJ58_16085); 3-hydroxyacyl-CoA dehydrogenase / enoyl-CoA hydratase / 3-hydroxybutyryl-CoA epimerase / enoyl-CoA isomerase: fadB (AYJ58_02675).
- (S)-3-Hydroxyhexadecanoyl-CoA <=> 3-Oxopalmitoyl-CoA. (S)-3-Hydroxyhexadecanoyl-CoA + NAD+ <=> 3-Oxopalmitoyl-CoA + NADH + H+ (R04737, EC 1.1.1.35). Catalysed by 3-hydroxyacyl-CoA dehydrogenase / enoyl-CoA hydratase / 3-hydroxybutyryl-CoA epimerase: fadJ; 3-hydroxyacyl-CoA dehydrogenase / enoyl-CoA hydratase / 3-hydroxybutyryl-CoA epimerase / enoyl-CoA isomerase: fadB.
- trans-Tetradec-2-enoyl-CoA <=> (S)-3-Hydroxytetradecanoyl-CoA. (S)-3-Hydroxytetradecanoyl-CoA <=> trans-Tetradec-2-enoyl-CoA + H2O (R04740, EC 4.2.1.17). Catalysed by 3-hydroxyacyl-CoA dehydrogenase / enoyl-CoA hydratase / 3-hydroxybutyryl-CoA epimerase: fadJ; 3-hydroxyacyl-CoA dehydrogenase / enoyl-CoA hydratase / 3-hydroxybutyryl-CoA epimerase / enoyl-CoA isomerase: fadB.
- (S)-3-Hydroxytetradecanoyl-CoA <=> 3-Oxotetradecanoyl-CoA. (S)-3-Hydroxytetradecanoyl-CoA + NAD+ <=> 3-Oxotetradecanoyl-CoA + NADH (R04739, EC 1.1.1.35). Catalysed by 3-hydroxyacyl-CoA dehydrogenase / enoyl-CoA hydratase / 3-hydroxybutyryl-CoA epimerase: fadJ; 3-hydroxyacyl-CoA dehydrogenase / enoyl-CoA hydratase / 3-hydroxybutyryl-CoA epimerase / enoyl-CoA isomerase: fadB.
- 2-trans-Dodecenoyl-CoA <=> (S)-3-Hydroxydodecanoyl-CoA. (S)-3-Hydroxydodecanoyl-CoA <=> 2-trans-Dodecenoyl-CoA + H2O (R04170, EC 4.2.1.17). Catalysed by 3-hydroxyacyl-CoA dehydrogenase / enoyl-CoA hydratase / 3-hydroxybutyryl-CoA epimerase: fadJ; 3-hydroxyacyl-CoA dehydrogenase / enoyl-CoA hydratase / 3-hydroxybutyryl-CoA epimerase / enoyl-CoA isomerase: fadB.
- (S)-3-Hydroxydodecanoyl-CoA <=> 3-Oxododecanoyl-CoA. (S)-3-Hydroxydodecanoyl-CoA + NAD+ <=> 3-Oxododecanoyl-CoA + NADH + H+ (R04741, EC 1.1.1.35). Catalysed by 3-hydroxyacyl-CoA dehydrogenase / enoyl-CoA hydratase / 3-hydroxybutyryl-CoA epimerase: fadJ; 3-hydroxyacyl-CoA dehydrogenase / enoyl-CoA hydratase / 3-hydroxybutyryl-CoA epimerase / enoyl-CoA isomerase: fadB.
- trans-Dec-2-enoyl-CoA <=> (S)-Hydroxydecanoyl-CoA. (S)-Hydroxydecanoyl-CoA <=> trans-Dec-2-enoyl-CoA + H2O (R04744, EC 4.2.1.17). Catalysed by 3-hydroxyacyl-CoA dehydrogenase / enoyl-CoA hydratase / 3-hydroxybutyryl-CoA epimerase: fadJ; 3-hydroxyacyl-CoA dehydrogenase / enoyl-CoA hydratase / 3-hydroxybutyryl-CoA epimerase / enoyl-CoA isomerase: fadB.
- trans-Oct-2-enoyl-CoA <=> (S)-3-Hydroxyoctanoyl-CoA. (S)-3-Hydroxyoctanoyl-CoA <=> trans-Oct-2-enoyl-CoA + H2O (R04746, EC 4.2.1.17). Catalysed by 3-hydroxyacyl-CoA dehydrogenase / enoyl-CoA hydratase / 3-hydroxybutyryl-CoA epimerase: fadJ; 3-hydroxyacyl-CoA dehydrogenase / enoyl-CoA hydratase / 3-hydroxybutyryl-CoA epimerase / enoyl-CoA isomerase: fadB.
- (S)-3-Hydroxyoctanoyl-CoA <=> 3-Oxooctanoyl-CoA. (S)-3-Hydroxyoctanoyl-CoA + NAD+ <=> 3-Oxooctanoyl-CoA + NADH + H+ (R04745, EC 1.1.1.35). Catalysed by 3-hydroxyacyl-CoA dehydrogenase / enoyl-CoA hydratase / 3-hydroxybutyryl-CoA epimerase: fadJ; 3-hydroxyacyl-CoA dehydrogenase / enoyl-CoA hydratase / 3-hydroxybutyryl-CoA epimerase / enoyl-CoA isomerase: fadB.
- trans-Hex-2-enoyl-CoA <=> (S)-Hydroxyhexanoyl-CoA. (S)-Hydroxyhexanoyl-CoA <=> trans-Hex-2-enoyl-CoA + H2O (R04749, EC 4.2.1.17). Catalysed by 3-hydroxyacyl-CoA dehydrogenase / enoyl-CoA hydratase / 3-hydroxybutyryl-CoA epimerase: fadJ; 3-hydroxyacyl-CoA dehydrogenase / enoyl-CoA hydratase / 3-hydroxybutyryl-CoA epimerase / enoyl-CoA isomerase: fadB.
- (S)-Hydroxyhexanoyl-CoA <=> 3-Oxohexanoyl-CoA. (S)-Hydroxyhexanoyl-CoA + NAD+ <=> 3-Oxohexanoyl-CoA + NADH + H+ (R04748, EC 1.1.1.35). Catalysed by 3-hydroxyacyl-CoA dehydrogenase / enoyl-CoA hydratase / 3-hydroxybutyryl-CoA epimerase: fadJ; 3-hydroxyacyl-CoA dehydrogenase / enoyl-CoA hydratase / 3-hydroxybutyryl-CoA epimerase / enoyl-CoA isomerase: fadB.
- Crotonoyl-CoA <=> (S)-3-Hydroxybutanoyl-CoA. (S)-3-Hydroxybutanoyl-CoA <=> Crotonoyl-CoA + H2O (R03026, EC 4.2.1.17). Catalysed by 3-hydroxyacyl-CoA dehydrogenase / enoyl-CoA hydratase / 3-hydroxybutyryl-CoA epimerase: fadJ; 3-hydroxyacyl-CoA dehydrogenase / enoyl-CoA hydratase / 3-hydroxybutyryl-CoA epimerase / enoyl-CoA isomerase: fadB.
- (S)-3-Hydroxybutanoyl-CoA <=> Acetoacetyl-CoA. (S)-3-Hydroxybutanoyl-CoA + NAD+ <=> Acetoacetyl-CoA + NADH + H+ (R01975, EC 1.1.1.35). Catalysed by 3-hydroxyacyl-CoA dehydrogenase / enoyl-CoA hydratase / 3-hydroxybutyryl-CoA epimerase: fadJ; 3-hydroxyacyl-CoA dehydrogenase / enoyl-CoA hydratase / 3-hydroxybutyryl-CoA epimerase / enoyl-CoA isomerase: fadB.
- Hexadecanoyl-[acp] => 3-Oxostearoyl-[acp]. Hexadecanoyl-[acp] + Malonyl-[acyl-carrier protein] <=> 3-Oxostearoyl-[acp] + Acyl-carrier protein + CO2 (R07762, EC 2.3.1.179). Catalysed by 3-oxoacyl-[acyl-carrier-protein] synthase II: AYJ58_11240.

This pathway is Fatty acid metabolism - Shewanella sp. Pdp11.
KEGG pathway shep01212
Class: Pathway map

Modules complete in this genome
- Fatty acid biosynthesis, elongation (M00083)
- beta-Oxidation (M00087)
